Path2Models BMID000000142005: Carbon fixation in photosynthetic organisms
Organism: Myxococcus fulvus (strain ATCC BAA-855 / HW-1)
19 reactions and 31 genes.
The model assigns no subsystems; reactions are grouped by the KEGG pathway of their KEGG reaction, so a group may be only a fragment of its pathway. Arrows are two-way because the pipeline did not curate directions.

1. D-fructose-1,6-bisphosphate D-glyceraldehyde-3-phosphate-lyase (glycerone-phosphate-forming), EC 4.1.2.13
   D-fructofuranose 1,6-bisphosphate(4-) <=> D-glyceraldehyde 3-phosphate + glycerone phosphate  (intracellular)
   Genes: LILAB_26890 or MetaCyc_GJEO_5386_MONOMER

2. D-glyceraldehyde-3-phosphate:NAD+ oxidoreductase (phosphorylating), EC 1.2.1.12, 1.2.1.13, 1.2.1.59
   H(+) + NADH(2-) + 3-phosphonato-D-glyceroyl phosphate(4-) <=> D-glyceraldehyde 3-phosphate + NAD(+) + phosphate  (intracellular)
   Genes: LILAB_21780 or MetaCyc_GJEO_4353_MONOMER

3. D-glyceraldehyde-3-phosphate aldose-ketose-isomerase, EC 5.3.1.1
   glycerone phosphate <=> D-glyceraldehyde 3-phosphate  (intracellular)
   Genes: LILAB_21790 or MetaCyc_GJEO_4355_MONOMER

4. Sedoheptulose-7-phosphate:D-glyceraldehyde-3-phosphate glycolaldehyde transferase, EC 2.2.1.1
   sedoheptulose 7-phosphate(2-) + D-glyceraldehyde 3-phosphate <=> D-xylulose 5-phosphate(2-) + D-ribose 5-phosphate  (intracellular)
   Genes: LILAB_09625 or MetaCyc_GJEO_1913_MONOMER

5. D-ribose-5-phosphate aldose-ketose-isomerase, EC 5.3.1.20, 5.3.1.6
   D-ribulose 5-phosphate(2-) <=> D-ribose 5-phosphate  (intracellular)
   Genes: LILAB_31785 or LILAB_34950 or MetaCyc_GJEO_6367_MONOMER or MetaCyc_GJEO_7013_MONOMER

6. D-Ribulose-5-phosphate 3-epimerase, EC 5.1.3.1
   D-xylulose 5-phosphate(2-) <=> D-ribulose 5-phosphate(2-)  (intracellular)
   Genes: LILAB_14970 or MetaCyc_GJEO_2981_MONOMER

7. D-Fructose 6-phosphate:D-glyceraldehyde-3-phosphate glycolaldehyde transferase, EC 2.2.1.1
   D-xylulose 5-phosphate(2-) + D-erythrose 4-phosphate(2-) <=> D-glyceraldehyde 3-phosphate + beta-D-fructofuranose 6-phosphate(2-)  (intracellular)
   Genes: LILAB_09625 or MetaCyc_GJEO_1913_MONOMER

8. D-glyceraldehyde-3-phosphate:NADP+ oxidoreductase (phosphorylating), EC 1.2.1.13, 1.2.1.59
   H(+) + 3-phosphonato-D-glyceroyl phosphate(4-) + NADPH <=> NADP(+) + D-glyceraldehyde 3-phosphate + phosphate  (intracellular)
   Genes: LILAB_21780 or MetaCyc_GJEO_4353_MONOMER

9. (S)-malate:NADP+ oxidoreductase, EC 1.1.1.299, 1.1.1.82
   H(+) + oxaloacetate + NADPH <=> NADP(+) + (S)-malate  (intracellular)
   Genes: LILAB_25675 or MetaCyc_GJEO_5136_MONOMER

10. (S)-malate:NAD+ oxidoreductase, EC 1.1.1.299, 1.1.1.37, 1.1.1.38
   H(+) + NADH(2-) + oxaloacetate <=> NAD(+) + (S)-malate  (intracellular)
   Genes: LILAB_25675

11. (S)-Malate:NADP+ oxidoreductase(oxaloacetate-decarboxylating), EC 1.1.1.38, 1.1.1.39, 1.1.1.40, 4.1.1.3
   CO(2) + pyruvate + NADPH <=> NADP(+) + (S)-malate  (intracellular)
   Genes: MetaCyc_GJEO_5136_MONOMER

12. (S)-malate:NAD+ oxidoreductase (decarboxylating), EC 1.1.1.38, 1.1.1.39, 1.1.1.40, 4.1.1.3
   NAD(+) + (S)-malate <=> NADH(2-) + CO(2) + pyruvate  (intracellular)
   Genes: MetaCyc_GJEO_5136_MONOMER

13. phosphate:oxaloacetate carboxy-lyase (adding phosphate;phosphoenolpyruvate-forming), EC 4.1.1.31
   H(+) + oxaloacetate + phosphate <=> CO(2) + H2O + phosphoenolpyruvate  (intracellular)
   Genes: LILAB_30860 or LILAB_02405

14. ATP:oxaloacetate carboxy-lyase (transphosphorylating;phosphoenolpyruvate-forming), EC 4.1.1.49
   CO(2) + ADP + phosphoenolpyruvate <=> ATP + oxaloacetate  (intracellular)
   Genes: LILAB_02405 or LILAB_30860 or MetaCyc_GJEO_6175_MONOMER

15. L-Aspartate:2-oxoglutarate aminotransferase, EC 2.6.1.1
   oxaloacetate + L-glutamate <=> 2-oxoglutarate + L-aspartate(1-)  (intracellular)
   Genes: LILAB_06190 or LILAB_24705 or MetaCyc_GJEO_4942_MONOMER

16. L-Alanine:2-oxoglutarate aminotransferase, EC 2.6.1.2
   pyruvate + L-glutamate <=> 2-oxoglutarate + L-alanine zwitterion  (intracellular)
   Genes: LILAB_07380 or LILAB_28885 or LILAB_06190 or LILAB_24705

17. D-Fructose-1,6-bisphosphate 1-phosphohydrolase, EC 3.1.3.11
   H2O + D-fructofuranose 1,6-bisphosphate(4-) <=> beta-D-fructofuranose 6-phosphate(2-) + phosphate  (intracellular)
   Genes: LILAB_30410 or LILAB_14605 or LILAB_19560 or LILAB_28205 or MetaCyc_GJEO_6084_MONOMER

18. Sedoheptulose 1,7-bisphosphate D-glyceraldehyde-3-phosphate-lyase, EC 4.1.2.-, 4.1.2.13
   D-erythrose 4-phosphate(2-) + glycerone phosphate <=> sedoheptulose 1,7-bisphosphate(4-)  (intracellular)
   Genes: LILAB_26890

19. ATP:3-phospho-D-glycerate 1-phosphotransferase, EC 2.7.2.3
   3-phosphonato-D-glyceroyl phosphate(4-) + ADP <=> 3-phospho-D-glycerate + ATP  (intracellular)
   Genes: LILAB_21785 or MetaCyc_GJEO_4354_MONOMER

Genes: LILAB_26890, MetaCyc_GJEO_5386_MONOMER, LILAB_21780, MetaCyc_GJEO_4353_MONOMER, LILAB_21790, MetaCyc_GJEO_4355_MONOMER, LILAB_30410, LILAB_14605, LILAB_19560, LILAB_28205, MetaCyc_GJEO_6084_MONOMER, LILAB_21785, MetaCyc_GJEO_4354_MONOMER, LILAB_25675, LILAB_09625, MetaCyc_GJEO_1913_MONOMER, LILAB_31785, LILAB_34950, MetaCyc_GJEO_6367_MONOMER, MetaCyc_GJEO_7013_MONOMER, LILAB_14970, MetaCyc_GJEO_2981_MONOMER, LILAB_06190, LILAB_24705, MetaCyc_GJEO_4942_MONOMER, LILAB_30860, LILAB_02405, MetaCyc_GJEO_6175_MONOMER, LILAB_07380, LILAB_28885, MetaCyc_GJEO_5136_MONOMER